One subsystem of Path2Models BMID000000140594, a genome-scale metabolic model of Mycobacterium sp. (strain JDM601): 4 reactions and 3 genes.
The model assigns no subsystems; reactions are grouped by the KEGG pathway of their KEGG reaction, so a group may be only a fragment of its pathway. Arrows are two-way because the pipeline did not curate directions.

reaction | equation | compartment | EC | gene rule | PMID
3alpha,7alpha-dihydroxy-5beta-cholestanoyl-CoA 25-epimerase | (25R)-3alpha,7alpha-dihydroxy-5beta-cholestan-26-oyl-CoA(4-) <=> (25S)-3α,7α-dihydroxy-5β-cholestanoyl-CoA | intracellular | 5.1.99.4 | JDM601_1122 or MetaCyc_GHLX_1139_MONOMER | -
3alpha,7alpha,12alpha-trihydroxy-5beta-cholestan-26-oyl-CoA 25-epimerase | (25R)-3alpha,7alpha,12alpha-trihydroxy-5beta-cholestan-26-oyl-CoA(4-) <=> (25S)-3α,7α,12α-trihydroxy-5β-cholestanoyl-CoA | intracellular | 5.1.99.4 | JDM601_1122 or MetaCyc_GHLX_1139_MONOMER | -
Glycocholate amidohydrolase | glycocholate + H2O <=> glycine + cholate | intracellular | 3.5.1.24 | JDM601_3721 | -
Taurocholate amidohydrolase | H2O + Taurocholate <=> taurine + cholate | intracellular | 3.5.1.24 | JDM601_3721 | -

Subsystem: Primary bile acid biosynthesis